EMBL GEMs Bacillus megaterium NBRC 15308 ATCC 14581: Murein Biosynthesis
Organism: Bacillus megaterium NBRC 15308 ATCC 14581
5 reactions and 4 genes.
The model file names no subsystems; reactions are grouped by the subsystem or pathway that their identifiers have in BiGG, VMH, KEGG or MetaCyc, so a group may be only a fragment of its pathway.

1. Murein D,D-carboxypeptidase (murein5p3p) (periplasm), EC 3.4.16.4
   H2O + Two linked disacharide pentapeptide and tripeptide murein units (uncrosslinked, middle of chain) → D-Alanine + Two linked disacharide tetrapeptide and tripeptide murein units (uncrosslinked, middle of chain)  (periplasm)
   Genes: EQG57_RS00070

2. Murein polymerizing transglycosylase
   2 Undecaprenyl-diphospho-N-acetylmuramoyl-(N-acetylglucosamine)-L-ala-D-glu-meso-2,6-diaminopimeloyl-D-ala-D-ala [cytosol] → 2 H+ [cytosol] + 2 Undecaprenyl diphosphate [cytosol] + Two linked disacharide pentapeptide murein units (uncrosslinked, middle of chain) [periplasm]
   Genes: EQG57_RS27080 or EQG57_RS22170

3. Murein crosslinking transpeptidase 1B:(A2pm->A2pm) (periplasm)
   Two linked disacharide pentapeptide murein units (uncrosslinked, middle of chain) → D-Alanyl-D-alanine + Two disacharide linked murein units, pentapeptide corsslinked tripeptide (A2pm->A2pm) (middle of chain)  (periplasm)
   Genes: EQG57_RS03095

4. Murein D,D-carboxypeptidase (murein5p5p) (periplasm), EC 3.4.16.4
   H2O + Two linked disacharide pentapeptide murein units (uncrosslinked, middle of chain) → D-Alanine + Two linked disacharide pentapeptide and tetrapeptide murein units (uncrosslinked, middle of chain)  (periplasm)
   Genes: EQG57_RS00070

5. Murein D,D-carboxypeptidase (murein5p4p) (periplasm), EC 3.4.16.4
   H2O + Two linked disacharide pentapeptide and tetrapeptide murein units (uncrosslinked, middle of chain) → D-Alanine + Two linked disacharide tetrapeptide murein units (uncrosslinked, middle of chain)  (periplasm)
   Genes: EQG57_RS00070

Genes: EQG57_RS03095, EQG57_RS00070, EQG57_RS27080, EQG57_RS22170